One subsystem of AGORA 1.03 Clostridium difficile NAP07, a genome-scale metabolic model of Clostridium difficile NAP07: 27 reactions and 14 genes.

reaction | equation | compartment | EC | gene rule | PMID
4-amino-4-deoxychorismate synthase | chorismate + L-glutamine => 4-amino-4-deoxychorismate + L-glutamate(1-) | cytosol | 2.6.1.85 | 525258.3.peg.2933 and 525258.3.peg.2934 | -
4-aminobenzoate synthase | 4-amino-4-deoxychorismate => 4-Aminobenzoate + H+ + pyruvate | cytosol | 4.1.3.38 | 525258.3.peg.2932 | -
dihydropteroate synthase | 2-Amino-4-hydroxy-6-hydroxymethyl-7,8-dihydropteridine + 4-Aminobenzoate => Dihydropteroate + H2O | cytosol | - | 525258.3.peg.2929 | -
dihydrofolate synthase | ATP + Dihydropteroate + L-glutamate(1-) => ADP + 7,8-Dihydrofolate + H+ + phosphate | cytosol | 6.3.2.12, 6.3.2.17 | 525258.3.peg.862 | -
dihydrofolate reductase | 7,8-Dihydrofolate + NADP+ <=> Folate + NADPH | cytosol | - | 525258.3.peg.1245 | -
Dihydrofolate Reductase | 7,8-Dihydrofolate + H+ + NADPH <=> NADP+ + 5,6,7,8-Tetrahydrofolate | cytosol | 1.5.1.3 | 525258.3.peg.1245 | -
Folylpolyglutamate Synthetase | ATP + 4 L-glutamate(1-) + 5,6,7,8-Tetrahydrofolate => pentaglutamyl folate (THF) + ADP + 3 H2O + H+ + phosphate | cytosol | - | 525258.3.peg.862 | -
TetrahydrofolateL-glutamate gamma-ligase (ADP-forming) | ATP + L-glutamate(1-) + 5,6,7,8-Tetrahydrofolate => ADP + H+ + phosphate + Tetrahydrofolyl-[Glu](2) | cytosol | 6.3.2.17 | 525258.3.peg.862 | -
Formate-Tetrahydrofolate Ligase | ATP + Formate + 5,6,7,8-Tetrahydrofolate => 10-Formyltetrahydrofolate + ADP + phosphate | cytosol | - | 525258.3.peg.2111 | -
Folylpolyglutamate Synthetase (10Fthf) | 10-Formyltetrahydrofolate + ATP + 4 L-glutamate(1-) => 10-formyltetrahydrofolate-[Glu](5) + ADP + 3 H2O + H+ + phosphate | cytosol | - | 525258.3.peg.862 | -
Methenyltetrahydrofolate Cyclohydrolase | H2O + 5,10-Methenyltetrahydrofolate <=> 10-Formyltetrahydrofolate + H+ | cytosol | 1.5.1.15, 3.5.4.9 | 525258.3.peg.2109 and 525258.3.peg.2111 | -
dihydropteroate synthase | 4-Aminobenzoate + 6-hydroxymethyl-dihydropterin pyrophosphate => Dihydropteroate + Diphosphate | cytosol | 2.5.1.15 | 525258.3.peg.2929 | -
dihydropteroate synthase | 2-Amino-4-hydroxy-6-hydroxymethyl-7,8-dihydropteridine diphosphate + 4-Aminobenzoate => Dihydropteroate + Diphosphate | cytosol | 2.5.1.15 | 525258.3.peg.2929 | -
alkaline phosphatase (Dihydroneopterin) | 7,8-dihydroneopterin 3-triphosphate(4-) + 3 H2O => Dihydroneopterin + 2 H+ + 3 phosphate | cytosol | 3.1.3.1 | - | -
dihydroneopterin aldolase | Dihydroneopterin => 2-Amino-4-hydroxy-6-hydroxymethyl-7,8-dihydropteridine + glycolaldehyde | cytosol | - | 525258.3.peg.2928 | -
2-amino-4-hydroxy-6-hydroxymethyldihydropteridine diphosphokinase | 2-Amino-4-hydroxy-6-hydroxymethyl-7,8-dihydropteridine + ATP => 2-Amino-4-hydroxy-6-hydroxymethyl-7,8-dihydropteridine diphosphate + AMP + H+ | cytosol | - | 525258.3.peg.2927 | -
dihydroneopterin aldolase | Dihydroneopterin => 6-hydroxymethyl dihydropterin + glycolaldehyde | cytosol | - | 525258.3.peg.2928 | -
6-hydroxymethyl-dihydropterin pyrophosphokinase | 6-hydroxymethyl dihydropterin + ATP => 6-hydroxymethyl-dihydropterin pyrophosphate + AMP + H+ | cytosol | 2.7.6.3 | 525258.3.peg.2927 | -
Formiminotetrahydrofolate Cyclodeaminase (Ec 4.3.1.4) | 5-Formiminotetrahydrofolate + 2 H+ <=> 5,10-Methenyltetrahydrofolate + Ammonium | cytosol | - | 525258.3.peg.2110 | -
Methylenetetrahydrofolate Dehydrogenase (NADP) | 5,10-Methylenetetrahydrofolate + NADP+ <=> 5,10-Methenyltetrahydrofolate + NADPH | cytosol | 1.5.1.5 | 525258.3.peg.2109 | -
5-Formethyltetrahydrofolate Cyclo-Ligase | 5-formyltetrahydrofolate(2-) + ATP => ADP + 5,10-Methenyltetrahydrofolate + phosphate | cytosol | 6.3.3.2 | 525258.3.peg.515 | -
methylenetetrahydrofolate reductase NADPH2 | 5-Methyltetrahydrofolate + NADP+ <=> 2 H+ + 5,10-Methylenetetrahydrofolate + NADPH | cytosol | - | 525258.3.peg.2107 | -
5-Methyltetrahydrofolate:NAD+ Oxidoreductase / Ec:1.5.1.20 | 5-Methyltetrahydrofolate + NAD+ <=> 2 H+ + 5,10-Methylenetetrahydrofolate + NADH | cytosol | - | 525258.3.peg.2107 | -
GTP 7, 8-8, 9-Dihydrolase | GTP + H2O => Formamidopyrimidine nucleoside triphosphate | cytosol | 3.5.4.16 | 525258.3.peg.2930 | -
Formamidopyrimidine Nucleoside Triphosphate 7, 8-8, 9-Dihydrolase | Formamidopyrimidine nucleoside triphosphate + H2O => 2,5-Diaminopyrimidine nucleoside triphosphate + Formate + H+ | cytosol | 3.5.4.16 | 525258.3.peg.2930 | -
GTP 7, 8-8, 9-Dihydrolase | 2,5-Diaminopyrimidine nucleoside triphosphate => 2,5-Diamino-6-(5-triphosphoryl-3,4-trihydroxy-2-oxopentyl)- amino-4-oxopyrimidine | cytosol | 3.5.4.16 | 525258.3.peg.2930 | -
2-Amino-4-Hydroxy-6- (Erythro-1, 2, 3-Trihydroxypropyl) Dihydropteridine Triphosphate 7, 8-8, 9-Dihydrolase | 7,8-dihydroneopterin 3-triphosphate(4-) + H2O => 2,5-Diamino-6-(5-triphosphoryl-3,4-trihydroxy-2-oxopentyl)- amino-4-oxopyrimidine | cytosol | 3.5.4.16 | 525258.3.peg.2930 | -

Genes: 525258.3.peg.2932, 525258.3.peg.2933, 525258.3.peg.2934, 525258.3.peg.1245, 525258.3.peg.862, 525258.3.peg.2928, 525258.3.peg.2929, 525258.3.peg.2110, 525258.3.peg.515, 525258.3.peg.2111, 525258.3.peg.2927, 525258.3.peg.2107, 525258.3.peg.2109, 525258.3.peg.2930

Subsystem: Folate metabolism